One subsystem of AGORA2 Salmonella enterica subsp enterica serovar Typhi str CT18, a genome-scale metabolic model of Salmonella enterica subsp enterica serovar Typhi str CT18, version 2.01: 3 reactions and 4 genes.

1. 2-Isopentenyl-diphosphate:ATP delta2-isopentenyltransferase
   ATP + Dimethylallyl diphosphate + proton <-> Isopentenyladenosine-5-triphosphate + Diphosphate  (cytosol)
   Genes: NP_569414.1 or STY3473 or NP_457674.1

2. O-Acetyl-L-serine acetate-lyase (adding N6-substituted adenine)
   O-Acetyl-L-serine + trans-Zeatin <-> Acetate + proton + Lupinate  (cytosol)
   Genes: NP_455311.1

3. 2-Isopentenyl-diphosphate:ADP delta2-isopentenyltransferase
   ADP + Dimethylallyl diphosphate + proton <-> Isopnetenyladenosine-5-diphosphate + Diphosphate  (cytosol)
   Genes: STY3473 or NP_457674.1 or NP_569414.1

Genes: NP_569414.1, STY3473, NP_457674.1, NP_455311.1

Subsystem: Zeatin biosynthesis